Tryptophan metabolism in Pseudomonas aeruginosa M18
Subsystem of AGORA2 Pseudomonas aeruginosa M18, a genome-scale metabolic model of Pseudomonas aeruginosa M18, version 2.01. It holds 20 reactions and 58 genes.
Reactions are grouped by the subsystem they have in other AGORA2 strains.

1. 5-Hydroxy-L-Tryptophan Decarboxy-Lyase, EC 4.1.1.28
   5-hydroxy-L-tryptophan + H+ → CO2 + Serotonin  (cytoplasm)
   Genes: PAM18_RS06375 or WP_003103713.1

2. 5-Hydroxyindoleacetaldehyde:Oxygen Oxidoreductase, EC 1.2.3.1
   (5-hydroxyindol-3-yl)acetaldehyde + H2O + O2 → 5-Hydroxyindoleacetate + Hydrogen peroxide + H+  (cytoplasm)
   Genes: WP_003102357.1 or WP_014603034.1

3. 5-Hydroxykynurenamine Decarboxy-Lyase, EC 4.1.1.28
   5-hydroxykynurenine + H+ → 5-Hydroxykynurenamine + CO2  (cytoplasm)
   Genes: PAM18_RS06375 or WP_003103713.1

4. Acetyl Coenzyme A C-Acetyltransferase, EC 2.3.1.9
   2 Acetyl-CoA ⇌ Acetoacetyl-CoA + CoA  (cytoplasm)
   Genes: PAM18_RS12810 or PAM18_RS16975 or PAM18_RS07770 or PAM18_RS05155 or PAM18_RS10380 or PAM18_RS15605 or PAM18_RS25060 or WP_003113978.1 or PAM18_RS10005 or PAM18_RS07770 or WP_003102247.1 or PAM18_RS10380 or PAM18_RS05155 or PAM18_RS20575 or PAM18_RS12810 or WP_003160799.1 or WP_003087747.1 or PAM18_RS10005 or PAM18_RS07185 or WP_003101465.1 or PAM18_RS16975 or WP_003118278.1 or WP_014602616.1 or PAM18_RS25060 or WP_003121716.1

5. anthranilate synthase, EC 4.1.3.27
   chorismate + L-glutamine → anthranilate + L-glutamate + H+ + Pyruvate  (cytoplasm)
   Genes: 941193.4.4204_1.peg or 941193.4.637_1.peg or 941193.4.657_2.peg

6. anthranilate phosphoribosyltransferase, EC 2.4.2.18
   anthranilate + 5-Phospho-alpha-D-ribose 1-diphosphate → Diphosphate + N-(5-Phospho-D-ribosyl)anthranilate  (cytoplasm)
   Genes: 941193.4.2455_5.peg or 941193.4.658_5.peg

7. phosphoribosylanthranilate isomerase, EC 5.3.1.24
   N-(5-Phospho-D-ribosyl)anthranilate ⇌ 1-(2-Carboxyphenylamino)-1-deoxy-D-ribulose 5-phosphate  (cytoplasm)
   Genes: 941193.4.1922_6.peg

8. indole-3-glycerol-phosphate synthase, EC 4.1.1.48
   1-(2-Carboxyphenylamino)-1-deoxy-D-ribulose 5-phosphate + H+ → C-(3-Indolyl)-glycerol 3-phosphate + CO2 + H2O  (cytoplasm)
   Genes: 941193.4.659_9.peg

9. tryptophan synthase (indoleglycerol phosphate), EC 4.2.1.20
   C-(3-Indolyl)-glycerol 3-phosphate + L-serine → Glyceraldehyde 3-phosphate + H2O + L-tryptophan  (cytoplasm)
   Genes: 941193.4.35_10.peg or 941193.4.36_11.peg

10. (1S,2R)-1-C-(indol-3-yl)glycerol 3-phosphate, EC 4.2.1.20
   C-(3-Indolyl)-glycerol 3-phosphate ⇌ Glyceraldehyde 3-phosphate + Indole  (cytoplasm)
   Genes: (PAM18_RS00180 and PAM18_RS00185) or PAM18_RS27405

11. tryptophan synthase (indole), EC 4.2.1.122, 4.2.1.20
   Indole + L-serine → H2O + L-tryptophan  (cytoplasm)
   Genes: (PAM18_RS00180 and PAM18_RS00185) or PAM18_RS27405

12. L-Tryptophan Decarboxy-Lyase, EC 4.1.1.28
   H+ + L-tryptophan → CO2 + Tryptamine  (cytoplasm)
   Genes: WP_003103713.1 or PAM18_RS06375

13. L-Tryptophan:Oxygen 2, 3-Oxidoreductase (Decyclizing), EC 1.13.11.11, 1.13.11.52
   O2 + L-tryptophan → N-formyl-L-kynurenine  (cytoplasm)
   Genes: PAM18_RS12405 or WP_003090069.1 or WP_003090069.1 or PAM18_RS12405

14. N-Formyl-L-Kynurenine Amidohydrolase, EC 3.5.1.9
   N-formyl-L-kynurenine + H2O → L-kynurenine + Formate + H+  (cytoplasm)
   Genes: PAM18_RS15195 or WP_003088775.1

15. anthranilate synthase 2, EC 4.1.3.27
   chorismate + Ammonium → anthranilate + H2O + H+ + Pyruvate  (cytoplasm)
   Genes: ((PAM18_RS03085 or PAM18_RS20660) and (PAM18_RS03195 or PAM18_RS20655)) or WP_003103044.1 or PAM18_RS21655

16. 5-(2-Formylethyl)-4,6-dihydroxypicolinate: NADP+ Oxidoreductase
   5-(beta-Formylethyl)-4,6-dihydroxypicolinate + H2O + NADP+ ⇌ 5-(beta-Carboxyethyl)-4,6-dihydroxypicolinate + 2 H+ + NADPH  (cytoplasm)
   Genes: PAM18_RS09480 or PAM18_RS08515 or WP_003111187.1

17. 5-(2-Formylethyl)-4,6-dihydroxypicolinate: NAD+ Oxidoreductase
   5-(beta-Formylethyl)-4,6-dihydroxypicolinate + H2O + NAD+ ⇌ 5-(beta-Carboxyethyl)-4,6-dihydroxypicolinate + 2 H+ + NADH  (cytoplasm)
   Genes: PAM18_RS09480 or PAM18_RS08515 or WP_003111187.1

18. 3-Hydroxy-L-Kynurenine Hydrolase, EC 3.7.1.3
   H2O + 3-hydroxy-L-kynurenine → 3-hydroxyanthranilate + L-alanine  (cytoplasm)
   Genes: PAM18_RS15200 or WP_014602980.1

19. Catalase, EC 1.11.1.6
   2 3-hydroxyanthranilate + 4 O2 → Cinnavalininate + 2 Hydrogen peroxide + 4 H+ + 2 superoxide  (cytoplasm)
   Genes: WP_003103909.1 or PAM18_RS24055 or WP_014603014.1 or PAM18_RS03560 or PAM18_RS15910 or WP_003094881.1 or PAM18_RS14845

20. Picolinic Acid Decarboxylase, EC 4.1.1.45
   cis,cis-2-amino-3-(3-oxoprop-1-enyl)but-2-enedioate + H+ → 2-aminomuconate 6-semialdehyde(1-) + CO2  (cytoplasm)
   Genes: WP_003109982.1 or PAM18_RS14165

Genes: PAM18_RS06375, WP_003103713.1, WP_003102357.1, WP_014603034.1, PAM18_RS12810, PAM18_RS16975, PAM18_RS07770, PAM18_RS05155, PAM18_RS10380, PAM18_RS15605, PAM18_RS25060, WP_003113978.1, PAM18_RS10005, WP_003102247.1, PAM18_RS20575, WP_003160799.1, WP_003087747.1, PAM18_RS07185, WP_003101465.1, WP_003118278.1, WP_014602616.1, WP_003121716.1, 941193.4.2455_5.peg, 941193.4.658_5.peg, 941193.4.4204_1.peg, 941193.4.637_1.peg, 941193.4.657_2.peg, PAM18_RS03085, PAM18_RS20660, PAM18_RS03195, PAM18_RS20655, WP_003103044.1, PAM18_RS21655, PAM18_RS09480, PAM18_RS08515, WP_003111187.1, PAM18_RS15195, WP_003088775.1, PAM18_RS15200, WP_014602980.1, WP_003103909.1, PAM18_RS24055, WP_014603014.1, PAM18_RS03560, PAM18_RS15910, WP_003094881.1, PAM18_RS14845, 941193.4.659_9.peg, WP_003109982.1, PAM18_RS14165, 941193.4.1922_6.peg, PAM18_RS12405, WP_003090069.1, 941193.4.35_10.peg, 941193.4.36_11.peg, PAM18_RS00180, PAM18_RS00185, PAM18_RS27405